Enterobacter_aerogenes (ChildrenGutMicrobialGEMs): D-Glutamine and D-glutamate metabolism
Organism: Klebsiella aerogenes
3 reactions and 3 genes.

1. L-Glutamate racemase, EC 5.1.1.3
   L-Glutamate ⇌ D-Glutamate  (cytosol)
   Genes: kb|g.55.peg.152
   KEGG R00260

2. UDP-N-acetylmuramoyl-L-alanine:D-glutamate ligase(ADP-forming), EC 6.3.2.9
   ATP + D-Glutamate + UDP-N-acetylmuramoyl-L-alanine → H+ + ADP + Phosphate + UDP-N-acetylmuramoyl-L-alanyl-D-glutamate  (cytosol)
   Genes: kb|g.55.peg.1049
   KEGG R02783

3. UDP-N-acetylmuramate:L-alanine ligase (ADP-forming), EC 6.3.2.8
   ATP + L-Alanine + UDP-MurNAc → H+ + ADP + Phosphate + UDP-N-acetylmuramoyl-L-alanine  (cytosol)
   Genes: kb|g.55.peg.1684
   KEGG R03193